One subsystem of 1287303.0 (lanl/friendlyNets), a genome-scale metabolic model of Mesorhizobium sp. LSHC432A00: 5 reactions and 10 genes.
The model file names no subsystems; reactions are grouped by the subsystem or pathway that their identifiers have in BiGG, VMH, KEGG or MetaCyc, so a group may be only a fragment of its pathway.

1. gamma-L-Glutamyl-L-cysteine:glycine ligase (ADP-forming), EC 6.3.2.3
   ATP + Glycine + gamma-Glutamylcysteine -> ADP + Phosphate + GSH + H+  (cytosol)
   Genes: ESX36844.1

2. glutathione gamma-glutamylaminopeptidase, EC 2.3.2.2, 3.4.19.13
   H2O + GSH <-> L-Glutamate + Cys-Gly  (cytosol)
   Genes: ESX39634.1 or ESX37532.1

3. L-Glutamate:L-cysteine gamma-ligase (ADP-forming), EC 6.3.2.2
   L-Glutamate + L-Cysteine + ATP -> ADP + Phosphate + H+ + gamma-Glutamylcysteine  (cytosol)
   Genes: ESX37625.1

4. L-cysteinylglycine dipeptidase, EC 3.4.11.1, 3.4.11.2, 3.4.11.23
   H2O + Cys-Gly <-> Glycine + L-Cysteine  (cytosol)
   Genes: ESX36229.1 or ESX35187.1 or ESX36348.1 or ESX39817.1 or ESX39817.1 or ESX37465.1

5. glutathione:NADP+ oxidoreductase, EC 1.6.4.2, 1.8.1.7
   NADP + 2 GSH <-> Oxidized glutathione + NADPH + H+  (cytosol)
   Genes: ESX35990.1

Subsystem: Glutathione metabolism